EMBL GEMs Leuconostoc carnosum JB16: genome-scale metabolic model of Leuconostoc carnosum JB16
Built automatically with CarveMe from the RefSeq genome (Machado et al. 2018, PMID 30192979).

The model has 969 reactions, 744 metabolites and 438 genes. Metabolites by compartment: cytosol 554, extracellular space 118, periplasm 72.
The model file names no subsystems; reactions are grouped by the subsystem or pathway that their identifiers have in BiGG, VMH, KEGG or MetaCyc, so a group may be only a fragment of its pathway.

Subsystems (reactions, genes):
- Exchange and demand reactions: 116, 0
- Cell Envelope Biosynthesis: 77, 24
- Nucleotide Salvage Pathway: 75, 39
- Transport: 69, 71
- Cofactor and Prosthetic Group Biosynthesis: 57, 44
- Transport, Inner Membrane: 51, 20
- Alternate Carbon Metabolism: 50, 33
- Glycerophospholipid metabolism: 43, 8
- Transport, extracellular: 33, 17
- Transport, Outer Membrane Porin: 28, 1
- Methionine Metabolism: 22, 11
- Arginine and proline metabolism: 21, 14
- Purine and Pyrimidine Biosynthesis: 21, 20
- Tyrosine, Tryptophan, and Phenylalanine Metabolism: 20, 19
- Valine, leucine, and isoleucine metabolism: 16, 9
- Glycolysis / Gluconeogenesis: 15, 21
- Amino acids and related molecules: 14, 14
- Inorganic Ion Transport and Metabolism: 14, 4
- Threonine and Lysine Metabolism: 13, 11
- Reactions with no subsystem: 13, 10
- Folate Metabolism: 11, 7
- Murein Recycling: 10, 0
- Pyruvate metabolism: 10, 8
- Pentose phosphate pathway: 10, 9
- Cysteine Metabolism: 9, 8
- Histidine metabolism: 9, 11
- Nucleotides and nucleic acids: 8, 6
- Carbohydrates and related molecules: 8, 6
- Oxidative Phosphorylation: 8, 11
- Membrane Lipid Metabolism: 7, 5
- Butanoate metabolism: 6, 3
- Sterol Biosynthesis: 6, 3
- Transport, Outer Membrane: 5, 1
- Alanine and Aspartate Metabolism: 5, 5
- Glycine and Serine Metabolism: 5, 5
- Aromatic Compounds Degradation, Toluene Pathway: 4, 2
- Vitamins and Cofactor Biosynthesis: 4, 2
- Nucleotide Metabolism: 3, 3
- Purine metabolism: 3, 2
- Pyrimidine metabolism: 3, 2
- Fatty Acid Metabolism: 3, 0
- Citric Acid Cycle: 3, 2
- Murein Biosynthesis: 3, 3
- Methylglyoxal Metabolism: 2, 2
- Glycine, serine and threonine metabolism: 2, 0
- Lipid & Cell Wall Metabolism: 2, 1
- Membrane bioenergetics: 2, 3
- Folate biosynthesis: 2, 0
- ATP-driven transport: 2, 6
- Starch and sucrose metabolism: 2, 3
- Mannitol Metabolism: 2, 1
- Redox Metabolism: 2, 0
- NAD Metabolism: 2, 2
- Biomass and maintenance functions: 2, 3
- Amino Acid Metabolism: 2, 1
- Gluconeogenesis: 2, 1
- Anaplerotic Reactions: 2, 2
- Glycine, serine, alanine, and threonine metabolism: 2, 1
- Ubiquinone and other terpenoid-quinone biosynthesis: 1, 1
- Carbohydrate Metabolism: 1, 1
- Pyruvate Met: 1, 1
- Nucleotides: 1, 1
- Purine metabolism (De novo): 1, 2
- Ubiquinone Biosynthesis: 1, 0
- Phenylalanine, tyrosine and tryptophan biosynthesis: 1, 2
- Other Amino Acid Metabolism: 1, 1
- Energy Metabolism: 1, 0
- Glycolysis: 1, 0
- One carbon pool by folate: 1, 0
- Glutamate metabolism: 1, 1
- Glyoxylate Metabolism: 1, 0
- Glyoxylate and dicarboxylate metabolism: 1, 0
- Glutathione metabolism: 1, 1
- Nicotinate and nicotinamide metabolism: 1, 1
- TCA cycle: 1, 2
- Respiration: 1, 1
- Pyridoxine Metabolism: 1, 0
- Raffinose Metabolism: 1, 2
- Fructose and mannose metabolism: 1, 0
- Secondary transporters: 1, 1
- Alanine, aspartate and glutamate metabolism: 1, 0
- SUC transport: 1, 0
- Phosphate and sulfur: 1, 0
- Thiamine metabolism: 1, 1
- Tryptophan metabolism: 1, 1
- Sulfur metabolism: 1, 0

Biomass reaction Biomass reaction: 0.000215957 10-Formyltetrahydrofolate + 0.497466 L-Alanine + 0.000215957 S-Adenosyl-L-methionine + 0.286451 L-Arginine + 0.233442 L-Asparagine + 0.233442 L-Aspartate + 52.4155 ATP + 0.00504062 Calcium + 0.00504062 Chloride + 0.000557809 Coenzyme A + 9.68419e-05 Co2+ + 0.129292 CTP + 0.000686609 Cu2+ + 0.0886878 L-Cysteine + 0.0253397 DATP + 0.0261638 DCTP + 0.0261638 DGTP + 0.0253397 DTTP + 0.000215957 Flavin adenine dinucleotide oxidized + 0.00650293 Fe2+ + 0.00756142 Fe3+ + 0.254849 L-Glutamine + 0.254849 L-Glutamate + 0.59329 Glycine + 0.208303 GTP + 47.0666 H2O + 0.0917461 L-Histidine + 0.281354 L-Isoleucine + 0.189029 Potassium + 0.436303 L-Leucine + 0.332324 L-Lysine + 0.148832 L-Methionine + 0.00840103 Magnesium + 0.000215957 5,10-Methylenetetrahydrofolate + 0.000669178 Mn2+ + 9.68419e-05 Menaquinol 8 + 0.00177318 Nicotinamide adenine dinucleotide + 0.000432883 Nicotinamide adenine dinucleotide phosphate + 0.179414 L-Phenylalanine + 0.214074 L-Proline + 0.000215957 Pyridoxal 5'-phosphate + 0.000215957 Riboflavin + 0.208977 L-Serine + 0.004201 Sulfate + 0.000215957 5,6,7,8-Tetrahydrofolate + 0.000215957 Thiamine diphosphate + 0.245675 L-Threonine + 0.0550478 L-Tryptophan + 0.133541 L-Tyrosine + 0.0968419 Undecaprenyl-diphospho-N-acetylmuramoyl-(N-acetylglucosamine)-L-ala-D-glu-meso-2,6-diaminopimeloyl-D-ala-D-ala + 0.139553 UTP + 0.409798 L-Valine + 0.000330231 Zinc => 52.2462 ADP + 52.2462 H+ + 52.242 Phosphate + 0.749462 Diphosphate